Organism: Bos taurus
Category: Metabolite Pathway / Metabolic
Propagated by homology from SMP0035664

## Description
A triglyceride (TG, triacylglycerol, TAG, or triacylglyceride) is an ester derived from glycerol and three fatty acids. Triglycerides are the main constituents of body fat in humans and other animals, as well as vegetable fat. They are also present in the blood to enable the bidirectional transference of adipose fat and blood glucose from the liver, and are a major component of human skin oils. (Wikipedia) De novo biosynthesis of triglycerides is also known as the phosphatidic acid pathway, and it is mainly associated with the liver and adipose tissue. All membrane-localized enzymes are coloured dark green in the image. First, dihydroxyacetone phosphate (or glycerone phosphate) from glycolysis is used by the cytosolic enzyme glycerol-3-phosphate dehydrogenase [NAD(+)] to synthesize sn-glycerol 3-phosphate. Second, the mitochondrial outer membrane enzyme glycerol-3-phosphate acyltransferase esterifies an acyl-group to the sn-1 position of sn-glycerol 3-phosphate to form 1-acyl-sn-glycerol 3-phosphate (lysophosphatidic acid or LPA). The next three steps are localized to the endoplasmic reticulum membrane. The enzyme 1-acyl-sn-glycerol-3-phosphate acyltransferase converts LPA into phosphatidic acid (1,2-diacyl-sn-glycerol 3-phosphate) by esterifying an acyl-group to the sn-2 position of the glycerol backbone. Next, magnesium-dependent phosphatidate phosphatase catalyzes the conversion of phosphatidic acid into diacylglycerol. Last, the enzyme diacylglycerol O-acyltransferase synthesizes triacylglycerol from diacylglycerol and a fatty acyl-CoA.

## Reactions among these elements
1. Dihydroxyacetone phosphate + NADH => Glycerol 3-phosphate + NAD; catalysed by Glycerol-3-phosphate dehydrogenase [NAD(+)], cytoplasmic (GPD1)
2. Heneicosanoyl-CoA + Glycerol 3-phosphate => Coenzyme A + LysoPA(21:0/0:0); catalysed by Glycerol-3-phosphate acyltransferase (GNPAT)
3. LysoPA(21:0/0:0) + Isododecanoyl-CoA => Coenzyme A + PA(21:0/i-12:0); catalysed by 1-Acyl-sn-glycerol-3-phosphate acyltransferase (AGPAT1)
4. PA(21:0/i-12:0) + Water => DG(21:0/i-12:0/0:0) + Phosphate; catalysed by Phosphatidate phosphatase
5. DG(21:0/i-12:0/0:0) + Lauroyl-CoA => TG(21:0/i-12:0/12:0) + Coenzyme A; catalysed by Diacylglycerol O-acyltransferase

## Proteins
Glycerol-3-phosphate dehydrogenase [NAD(+)], cytoplasmic (GPD1, Q5EA88)

## Metabolites
Coenzyme A; DG(21:0/i-12:0/0:0); Dihydroxyacetone phosphate; Glycerol 3-phosphate; Heneicosanoyl-CoA; Hydrogen Ion; Isododecanoyl-CoA; Lauroyl-CoA; LysoPA(21:0/0:0); NAD; NADH; PA(21:0/i-12:0); Phosphate; TG(21:0/i-12:0/12:0); Water

## References
PMID 16305752, PMID 16276094, PMID 11860120, PMID 19393038, PMID 11827942, PMID 12077321

Pathway: De Novo Triacylglycerol Biosynthesis TG(21:0/i-12:0/12:0) (SMP0160928)